Cardiolipin Biosynthesis CL(8:0/10:0/i-14:0/i-21:0) (SMP0306641)

Organism: Mus musculus
Category: Metabolite Pathway / Metabolic

Summary:
Cardiolipin (CL) is an important component of the inner mitochondrial membrane where it constitutes about 20% of the total lipid composition. It is essential for the optimal function of numerous enzymes that are involved in mitochondrial energy metabolism (Wikipedia). Cardiolipin biosynthesis occurs mainly in the mitochondria, but there also exists an alternative synthesis route for CDP-diacylglycerol that takes place in the endoplasmic reticulum. This second route may supplement this pathway. All membrane-localized enzymes are coloured dark green in the image. First, dihydroxyacetone phosphate (or glycerone phosphate) from glycolysis is used by the cytosolic enzyme glycerol-3-phosphate dehydrogenase [NAD(+)] to synthesize sn-glycerol 3-phosphate. Second, the mitochondrial outer membrane enzyme glycerol-3-phosphate acyltransferase esterifies an acyl-group to the sn-1 position of sn-glycerol 3-phosphate to form 1-acyl-sn-glycerol 3-phosphate (lysophosphatidic acid or LPA). Third, the enzyme 1-acyl-sn-glycerol-3-phosphate acyltransferase converts LPA into phosphatidic acid (PA or 1,2-diacyl-sn-glycerol 3-phosphate) by esterifying an acyl-group to the sn-2 position of the glycerol backbone. PA is then transferred to the inner mitochondrial membrane to continue cardiolipin synthesis. Fourth, magnesium-dependent phosphatidate cytidylyltransferase catalyzes the conversion of PA into CDP-diacylglycerol. Fifth, CDP-diacylglycerol--glycerol-3-phosphate 3-phosphatidyltransferase synthesizes phosphatidylglycerophosphate (PGP). Sixth, phosphatidylglycerophosphatase and protein-tyrosine phosphatase dephosphorylates PGP to form phosphatidylglycerol (PG). Last, cardiolipin synthase catalyzes the synthesis of cardiolipin by transferring a phosphatidyl group from a second CDP-diacylglycerol to PG. It requires a divalent metal cation cofactor.

References:
PMID 3027100, PMID 3755721, PMID 3015943, PMID 1721057, PMID 16682971, PMID 16141072